# Metabolic pathways - Nocardioides dokdonensis (part 7 of 8)
KEGG pathway ndk01100
Organism: Nocardioides dokdonensis (Prokaryotes > Bacteria > Actinomycetota > Nocardioides)
Genes are placed on KEGG's reference pathway by orthology. The organism may not use every step.

## Further reactions
* Hydroxyproline <=> L-1-Pyrroline-3-hydroxy-5-carboxylate. Hydroxyproline + NAD+ <=> L-1-Pyrroline-3-hydroxy-5-carboxylate + NADH + H+ (R03291, EC 1.5.1.2). Catalysed by pyrroline-5-carboxylate reductase: proC.
* Hydroxyproline <=> L-1-Pyrroline-3-hydroxy-5-carboxylate. Hydroxyproline + NADP+ <=> L-1-Pyrroline-3-hydroxy-5-carboxylate + NADPH + H+ (R03293, EC 1.5.1.2). Catalysed by pyrroline-5-carboxylate reductase: proC.
* alpha-D-Ribose 1-phosphate <=> D-Ribose 5-phosphate (R01057, EC 5.4.2.2). Catalysed by phosphoglucomutase: pgm.
* UMP <=> UTP. UTP + H2O <=> UMP + Diphosphate (R00662, EC 3.6.1.-). Catalysed by nucleoside triphosphate pyrophosphatase: maf.
* UMP <=> Uridine. UMP + H2O <=> Uridine + Orthophosphate (R00963, EC 3.1.3.5). Catalysed by 5'-nucleotidase: yhcR, I601_2901; 5'-nucleotidase: nagD.
* UMP <=> Uracil. UMP + Diphosphate <=> Uracil + 5-Phospho-alpha-D-ribose 1-diphosphate (R00966, EC 2.4.2.9). Catalysed by uracil phosphoribosyltransferase: upp (I601_1491); pyrimidine operon attenuation protein / uracil phosphoribosyltransferase: pyrR (I601_3006).
* UMP <=> Uridine. UTP + Uridine <=> UDP + UMP (R00967). Catalysed by uridine kinase: udk.
* UMP <=> Uridine. GTP + Uridine <=> GDP + UMP (R00968, EC 2.7.1.48). Catalysed by uridine kinase: udk.
* UMP <=> Uridine. ITP + Uridine <=> IDP + UMP (R00970). Catalysed by uridine kinase: udk.
* UMP <=> Uridine. dGTP + Uridine <=> dGDP + UMP (R01880). Catalysed by uridine kinase: udk.
* UMP <=> Uridine. dTTP + Uridine <=> dTDP + UMP (R02097). Catalysed by uridine kinase: udk.
* UMP <=> Uridine. dCTP + Uridine <=> dCDP + UMP (R02327). Catalysed by uridine kinase: udk.
* UMP <=> Uridine. dUTP + Uridine <=> dUDP + UMP (R02332). Catalysed by uridine kinase: udk.
* Thiamin diphosphate <=> Thiamin monophosphate. Thiamin diphosphate + H2O <=> Thiamin monophosphate + Orthophosphate (R00615, EC 3.6.1.-). Catalysed by ribosome biogenesis GTPase / thiamine phosphate phosphatase: rsgA.
* Thiamin diphosphate <=> Thiamin triphosphate. Thiamin diphosphate + ADP <=> Thiamin triphosphate + AMP (R11319, EC 2.7.4.3). Catalysed by adenylate kinase: adk.
* Inositol 1-phosphate <=> myo-Inositol. Inositol 1-phosphate + H2O <=> myo-Inositol + Orthophosphate (R01185, EC 3.1.3.25). Catalysed by myo-inositol-1(or 4)-monophosphatase: suhB_2.
* 1-Phosphatidyl-D-myo-inositol <=> Phosphatidyl-myo-inositol monomannoside. GDP-D-mannose + 1-Phosphatidyl-D-myo-inositol <=> GDP + Phosphatidyl-myo-inositol monomannoside (R12038, EC 2.4.1.345). Catalysed by phosphatidyl-myo-inositol alpha-mannosyltransferase: pimA_1 (I601_0099).
* Menaquinone <=> Menaquinol. Menaquinone + H+ + NADH <=> Menaquinol + NAD+ (R02964, EC 1.6.5.2). Catalysed by NAD(P)H dehydrogenase (quinone): qorB (I601_0792).
* 2-Polyprenyl-6-methoxy-1,4-benzoquinone <=> 2-Polyprenyl-3-methyl-6-methoxy-1,4-benzoquinone. 2-Polyprenyl-6-methoxy-1,4-benzoquinone + S-Adenosyl-L-methionine <=> 2-Polyprenyl-3-methyl-6-methoxy-1,4-benzoquinone + S-Adenosyl-L-homocysteine (R08774). Catalysed by demethylmenaquinone methyltransferase / 2-methoxy-6-polyprenyl-1,4-benzoquinol methylase: ubiE_2.
* Links Ubiquinol and Ubiquinone. 2 Ubiquinol + Oxygen + 4 H+ <=> 2 Ubiquinone + 2 H2O + 4 H+ (R11325, EC 7.1.1.7). Catalysed by cytochrome bd ubiquinol oxidase subunit I: ythA_1 (I601_1120), ythA_2 (I601_4086); cytochrome bd ubiquinol oxidase subunit II: appB (I601_1119), I601_4087.
* meso-2,6-Diaminoheptanedioate <=> UDP-N-acetylmuramoyl-L-alanyl-gamma-D-glutamyl-meso-2,6-diaminopimelate. ATP + UDP-N-acetylmuramoyl-L-alanyl-D-glutamate + meso-2,6-Diaminoheptanedioate <=> ADP + Orthophosphate + UDP-N-acetylmuramoyl-L-alanyl-gamma-D-glutamyl-meso-2,6-diaminopimelate (R02788, EC 6.3.2.13). Catalysed by UDP-N-acetylmuramoyl-L-alanyl-D-glutamate--2,6-diaminopimelate ligase: murE (I601_2729).
* UDP-N-acetylmuramoyl-L-alanyl-gamma-D-glutamyl-meso-2,6-diaminopimelate <=> UDP-N-acetylmuramoyl-L-alanyl-D-glutamyl-6-carboxy-L-lysyl-D-alanyl-D-alanine. ATP + UDP-N-acetylmuramoyl-L-alanyl-gamma-D-glutamyl-meso-2,6-diaminopimelate + D-Alanyl-D-alanine <=> ADP + Orthophosphate + UDP-N-acetylmuramoyl-L-alanyl-D-glutamyl-6-carboxy-L-lysyl-D-alanyl-D-alanine (R04617, EC 6.3.2.10). Catalysed by UDP-N-acetylmuramoyl-tripeptide--D-alanyl-D-alanine ligase: murF (I601_2501).
* UDP-N-acetylmuramoyl-L-alanyl-D-glutamyl-6-carboxy-L-lysyl-D-alanyl-D-alanine <=> Undecaprenyl-diphospho-N-acetylmuramoyl-L-alanyl-D-glutamyl-meso-2,6-diaminopimeloyl-D-alanyl-D-alanine. UDP-N-acetylmuramoyl-L-alanyl-D-glutamyl-6-carboxy-L-lysyl-D-alanyl-D-alanine + di-trans,poly-cis-Undecaprenyl phosphate <=> UMP + Undecaprenyl-diphospho-N-acetylmuramoyl-L-alanyl-D-glutamyl-meso-2,6-diaminopimeloyl-D-alanyl-D-alanine (R05630, EC 2.7.8.13). Catalysed by phospho-N-acetylmuramoyl-pentapeptide-transferase: mraY (I601_2730).
* Undecaprenyl-diphospho-N-acetylmuramoyl-L-alanyl-D-glutamyl-meso-2,6-diaminopimeloyl-D-alanyl-D-alanine <=> Undecaprenyl-diphospho-N-acetylmuramoyl-(N-acetylglucosamine)-L-alanyl-D-glutamyl-meso-2,6-diaminopimeloyl-D-alanyl-D-alanine. Undecaprenyl-diphospho-N-acetylmuramoyl-L-alanyl-D-glutamyl-meso-2,6-diaminopimeloyl-D-alanyl-D-alanine + UDP-N-acetyl-alpha-D-glucosamine <=> Undecaprenyl-diphospho-N-acetylmuramoyl-(N-acetylglucosamine)-L-alanyl-D-glutamyl-meso-2,6-diaminopimeloyl-D-alanyl-D-alanine + UDP (R05032, EC 2.4.1.227). Catalysed by UDP-N-acetylglucosamine--N-acetylmuramyl-(pentapeptide) pyrophosphoryl-undecaprenol N-acetylglucosamine transferase: murG (I601_2733).
* Sucrose <=> D-Glucose + D-Fructose. Sucrose + H2O <=> D-Fructose + D-Glucose (R00801, EC 3.2.1.20). Catalysed by alpha-glucosidase: malL (I601_0686), malZ (I601_1868).
* alpha,alpha-Trehalose <=> D-Glucose. alpha,alpha-Trehalose + Orthophosphate <=> D-Glucose + beta-D-Glucose 1-phosphate (R02727, EC 2.4.1.64). Catalysed by alpha,alpha-trehalose phosphorylase: treP (I601_2439).
* UDP-glucose <=> alpha,alpha'-Trehalose 6-phosphate. UDP-glucose + alpha-D-Glucose 6-phosphate <=> UDP + alpha,alpha'-Trehalose 6-phosphate (R02737, EC 2.4.1.15). Catalysed by trehalose 6-phosphate synthase: otsA (I601_0533).
* alpha,alpha'-Trehalose 6-phosphate <=> alpha,alpha-Trehalose. alpha,alpha'-Trehalose 6-phosphate + H2O <=> alpha,alpha-Trehalose + Orthophosphate (R02778, EC 3.1.3.12). Catalysed by trehalose 6-phosphate phosphatase: I601_0529.
* Cellobiose <=> D-Glucose. Cellobiose + H2O <=> 2 D-Glucose (R00306, EC 3.2.1.21). Catalysed by beta-glucosidase: bglA_1, bglA_2.
* Cellulose <=> Cellodextrin. Cellulose + H2O <=> Cellulose + Cellodextrin (R11307, EC 3.2.1.4). Catalysed by endoglucanase: cenA_1 (I601_0187), egl (I601_0711), cenA_2 (I601_1207).
* Cellodextrin <=> Cellobiose. Cellodextrin + (n-2) H2O <=> (n-2) D-Glucose + Cellobiose (R02887, EC 3.2.1.21). Catalysed by beta-glucosidase: bglA_1, bglA_2.
* Cellodextrin <=> Cellobiose (R11308, EC 3.2.1.4). Catalysed by endoglucanase: cenA_1, egl, cenA_2.
* beta-D-Glucoside <=> D-Glucose. beta-D-Glucoside + H2O <=> D-Glucose + ROH (R03527, EC 3.2.1.21). Catalysed by beta-glucosidase: bglA_1, bglA_2.
* D-Glucuronolactone <=> D-Glucarate. D-Glucuronolactone + NAD+ + 2 H2O <=> D-Glucarate + NADH + H+ (R02957, EC 1.2.1.3). Catalysed by aldehyde dehydrogenase (NAD+): aldA, geoB, ald_1, I601_0648.
* O-Succinyl-L-homoserine <=> 2-Oxobutanoate. O-Succinyl-L-homoserine + H2O <=> 2-Oxobutanoate + Succinate + Ammonia (R00999, EC 2.5.1.48). Catalysed by cystathionine gamma-synthase: metB_1, metB_2.
* O-Succinyl-L-homoserine <=> L-Homocysteine. O-Succinyl-L-homoserine + Hydrogen sulfide <=> L-Homocysteine + Succinate (R01288, EC 2.5.1.48). Catalysed by cystathionine gamma-synthase: metB_1, metB_2.
* Indole-3-acetaldehyde <=> Indole-3-acetate. Indole-3-acetaldehyde + NAD+ + H2O <=> Indole-3-acetate + NADH + H+ (R02678, EC 1.2.1.3). Catalysed by aldehyde dehydrogenase (NAD+): aldA, geoB, ald_1, I601_0648.
* (Indol-3-yl)acetamide <=> Indole-3-acetate. (Indol-3-yl)acetamide + H2O <=> Indole-3-acetate + Ammonia (R03096, EC 3.5.1.4). Catalysed by amidase: nylA_1, nylA_2, aam_1, nylA_3, gatA_1, nylA_4.
* L-Formylkynurenine <=> Formylanthranilate. L-Formylkynurenine + H2O <=> Formylanthranilate + L-Alanine (R03936, EC 3.7.1.3). Catalysed by kynureninase: kynU.
* Anthranilate <=> L-Kynurenine. L-Kynurenine + H2O <=> Anthranilate + L-Alanine (R00987, EC 3.7.1.3). Catalysed by kynureninase: kynU.
* 3-Hydroxyanthranilate <=> Cinnavalininate. 2 3-Hydroxyanthranilate + 4 Oxygen <=> Cinnavalininate + 2 Superoxide + 2 Hydrogen peroxide + 2 H+ (R02670, EC 1.11.1.21, 1.11.1.6). Catalysed by catalase: katA (I601_3370); catalase-peroxidase: katG.
* Nicotinate D-ribonucleotide <=> Nicotinate. Nicotinate D-ribonucleotide + Diphosphate + ADP + Orthophosphate <=> Nicotinate + 5-Phospho-alpha-D-ribose 1-diphosphate + ATP + H2O + H+ (R01724, EC 6.3.4.21). Catalysed by nicotinate phosphoribosyltransferase: pncB1 (I601_2306).
* Nicotinate <=> Nicotinamide. Nicotinamide + H2O <=> Nicotinate + Ammonia (R01268, EC 3.5.1.19). Catalysed by nicotinamidase/pyrazinamidase: I601_2305.
* Nicotinate D-ribonucleotide <=> Deamino-NAD+. Deamino-NAD+ + H2O <=> AMP + Nicotinate D-ribonucleotide (R03004, EC 3.6.1.22). Catalysed by NAD+ diphosphatase: nudC (I601_0064).
* Nicotinate D-ribonucleotide <=> Nicotinate D-ribonucleoside. Nicotinate D-ribonucleotide + H2O <=> Nicotinate D-ribonucleoside + Orthophosphate (R03346, EC 3.1.3.5). Catalysed by 5'-nucleotidase: yhcR, I601_2901; 5'-nucleotidase: nagD.
* Nicotinate D-ribonucleoside <=> Nicotinate. Nicotinate D-ribonucleoside + Orthophosphate <=> Nicotinate + alpha-D-Ribose 1-phosphate + H+ (R02295, EC 2.4.2.1). Catalysed by purine-nucleoside phosphorylase: punA.
* NAD+ <=> NADP+. ATP + NAD+ <=> ADP + NADP+ (R00104, EC 2.7.1.23). Catalysed by NAD+ kinase: ppnK (I601_3075).
* NAD+ <=> Nicotinamide. NAD+ + Histone N6-acetyl-L-lysine + H2O <=> Nicotinamide + Histone-L-lysine + O-Acetyl-ADP-ribose + H+ (R10633, EC 2.3.1.286). Catalysed by NAD-dependent protein deacetylase/lipoamidase: cobB_2 (I601_1476).
* NAD+ <=> Nicotinamide. NAD+ + Protein N6-acetyl-L-lysine + H2O <=> Nicotinamide + Protein lysine + O-Acetyl-ADP-ribose + H+ (R10634, EC 2.3.1.286). Catalysed by NAD-dependent protein deacetylase/lipoamidase: cobB_2.
* NAD+ <=> NADP+. NADPH + NAD+ + H+ <=> NADP+ + NADH + H+ (R13176, EC 7.1.1.1). Catalysed by proton-translocating NAD(P)+ transhydrogenase subunit alpha: pntAA (I601_1486), pntA (I601_1487); proton-translocating NAD(P)+ transhydrogenase subunit beta: pntB (I601_1488).
* dGDP <=> dGTP. dGTP + Pyruvate <=> dGDP + Phosphoenolpyruvate (R01858, EC 2.7.1.40). Catalysed by pyruvate kinase: pyk.
* dGDP <=> dGMP. ATP + dGMP <=> ADP + dGDP (R02090, EC 2.7.4.8). Catalysed by guanylate kinase: gmk.
* dCDP <=> dCMP. ATP + dCMP <=> ADP + dCDP (R01665, EC 2.7.4.25). Catalysed by CMP/dCMP kinase: cmk.
* Links Enzyme N6-(lipoyl)lysine + 4-Methyl-2-oxopentanoate and [Dihydrolipoyllysine-residue (2-methylpropanoyl)transferase] S-(3-methylbutanoyl)dihydrolipoyllysine. 4-Methyl-2-oxopentanoate + Enzyme N6-(lipoyl)lysine <=> [Dihydrolipoyllysine-residue (2-methylpropanoyl)transferase] S-(3-methylbutanoyl)dihydrolipoyllysine + CO2 (R01702, EC 1.2.4.4). Catalysed by 2-oxoisovalerate dehydrogenase E1 component subunit alpha: bkdA; 2-oxoisovalerate dehydrogenase E1 component subunit beta: bkdB.
* GDP-mannose <=> GDP-D-mannuronate. GDP-mannose + H2O + 2 NAD+ <=> GDP-D-mannuronate + 2 NADH + 2 H+ (R00880, EC 1.1.1.132). Catalysed by GDP-mannose 6-dehydrogenase: algD (I601_0111).
* L-Alanine <=> Pyruvate. L-Alanine + NAD+ + H2O <=> Pyruvate + Ammonia + NADH + H+ (R00396, EC 1.4.1.1). Catalysed by alanine dehydrogenase: ald_3 (I601_3081).
* L-Alanine <=> D-Alanine (R00401, EC 5.1.1.1). Catalysed by alanine racemase: alr (I601_1969).
* Formate <=> CO2. Formate + NAD+ <=> H+ + CO2 + NADH (R00519, EC 1.17.1.9). Catalysed by formate dehydrogenase major subunit: fdhA_2 (I601_3992), fdhA_3 (I601_3993); formate dehydrogenase iron-sulfur subunit: fdnH (I601_3991).
* L-Citrulline <=> L-Arginine. L-Arginine + H2O <=> L-Citrulline + Ammonia (R00552, EC 3.5.3.6). Catalysed by arginine deiminase: arcA_1 (I601_1383), arcA_2 (I601_2952).
* 4-Guanidinobutanamide <=> 4-Guanidinobutanoate. 4-Guanidinobutanamide + H2O <=> 4-Guanidinobutanoate + Ammonia (R03180, EC 3.5.1.4). Catalysed by amidase: nylA_1, nylA_2, aam_1, nylA_3, gatA_1, nylA_4.
* Indole <=> L-Tryptophan. L-Serine + Indole <=> L-Tryptophan + H2O (R00674, EC 4.2.1.20). Catalysed by tryptophan synthase alpha chain: trpA; tryptophan synthase beta chain: trpB.
* Pyridoxal phosphate <=> Pyridoxamine phosphate. Pyridoxamine phosphate + H2O + Oxygen <=> Pyridoxal phosphate + Ammonia + Hydrogen peroxide (R00277, EC 1.4.3.5). Catalysed by pyridoxamine 5'-phosphate oxidase: pdxH.
* Pyridoxamine phosphate <=> Pyridoxamine. ATP + Pyridoxamine <=> ADP + Pyridoxamine phosphate (R02493, EC 2.7.1.35). Catalysed by pyridoxine kinase: pdxY.
* D-Gluconic acid <=> 6-Phospho-D-gluconate. ATP + D-Gluconic acid <=> ADP + 6-Phospho-D-gluconate (R01737, EC 2.7.1.12). Catalysed by gluconokinase: gntK (I601_3765).
* Tryptamine <=> Indole-3-acetaldehyde. Tryptamine + H2O + Oxygen <=> Indole-3-acetaldehyde + Ammonia + Hydrogen peroxide (R02173, EC 1.4.3.4). Catalysed by monoamine oxidase: puo_1, puo_2.
* Androstenedione <=> Androsta-1,4-diene-3,17-dione. Androstenedione + Acceptor <=> Androsta-1,4-diene-3,17-dione + Reduced acceptor (R09884, EC 1.3.99.4). Catalysed by 3-oxosteroid 1-dehydrogenase: kstD_1 (I601_0580), kstD_2 (I601_0607), ksdD (I601_3473).
* Androsta-1,4-diene-3,17-dione <=> 9alpha-Hydroxyandrosta-1,4-diene-3,17-dione. Androsta-1,4-diene-3,17-dione + 2 Reduced ferredoxin + 2 H+ + Oxygen <=> 9alpha-Hydroxyandrosta-1,4-diene-3,17-dione + 2 Oxidized ferredoxin + H2O (R09860, EC 1.14.15.30). Catalysed by 3-ketosteroid 9alpha-monooxygenase subunit A: kshA_1 (I601_0574), kshA_2 (I601_3444); 3-ketosteroid 9alpha-monooxygenase subunit B: hmp_2 (I601_3442).
* 3-Hydroxy-9,10-secoandrosta-1,3,5(10)-triene-9,17-dione <=> 3,4-Dihydroxy-9,10-secoandrosta-1,3,5(10)-triene-9,17-dione. 3-Hydroxy-9,10-secoandrosta-1,3,5(10)-triene-9,17-dione + Reduced FMN + Oxygen <=> 3,4-Dihydroxy-9,10-secoandrosta-1,3,5(10)-triene-9,17-dione + FMN + H2O (R09819, EC 1.14.14.12). Catalysed by 3-hydroxy-9,10-secoandrosta-1,3,5(10)-triene-9,17-dione monooxygenase: hsaA_1 (I601_0579), hsaA_2 (I601_3470); 3-hydroxy-9,10-secoandrosta-1,3,5(10)-triene-9,17-dione monooxygenase reductase component: hsaB_1 (I601_0582), hsaB_2 (I601_3467).
* 3,4-Dihydroxy-9,10-secoandrosta-1,3,5(10)-triene-9,17-dione <=> 3-Hydroxy-5,9,17-trioxo-4,5:9,10-disecoandrosta-1(10),2-dien-4-oate. 3,4-Dihydroxy-9,10-secoandrosta-1,3,5(10)-triene-9,17-dione + Oxygen <=> 3-Hydroxy-5,9,17-trioxo-4,5:9,10-disecoandrosta-1(10),2-dien-4-oate (R04597, EC 1.13.11.25). Catalysed by 3,4-dihydroxy-9,10-secoandrosta-1,3,5(10)-triene-9,17-dione 4,5-dioxygenase: hsaC_1 (I601_0578), hsaC_2 (I601_3468).
* 3-Hydroxy-5,9,17-trioxo-4,5:9,10-disecoandrosta-1(10),2-dien-4-oate <=> 3-[(3aS,4S,7aS)-7a-Methyl-1,5-dioxo-octahydro-1H-inden-4-yl]propanoate. 3-Hydroxy-5,9,17-trioxo-4,5:9,10-disecoandrosta-1(10),2-dien-4-oate + H2O <=> 3-[(3aS,4S,7aS)-7a-Methyl-1,5-dioxo-octahydro-1H-inden-4-yl]propanoate + (2Z,4Z)-2-Hydroxyhexa-2,4-dienoate (R09883, EC 3.7.1.17). Catalysed by 4,5:9,10-diseco-3-hydroxy-5,9,17-trioxoandrosta-1(10),2-diene-4-oate hydrolase: hsaD_2 (I601_3469).
* 3-[(3aS,4S,7aS)-7a-Methyl-1,5-dioxo-octahydro-1H-inden-4-yl]propanoate <=> 3-[(3aS,4S,7aS)-7a-Methyl-1,5-dioxo-octahydro-1H-inden-4-yl]propanoyl-CoA. ATP + 3-[(3aS,4S,7aS)-7a-Methyl-1,5-dioxo-octahydro-1H-inden-4-yl]propanoate + CoA <=> AMP + Diphosphate + 3-[(3aS,4S,7aS)-7a-Methyl-1,5-dioxo-octahydro-1H-inden-4-yl]propanoyl-CoA (R10769, EC 6.2.1.41). Catalysed by HIP---CoA ligase: I601_0619, lcfB_1 (I601_0635).
* 5-Methylbarbiturate <=> 3-Oxo-3-ureidoisobutyrate. 5-Methylbarbiturate + H2O <=> 3-Oxo-3-ureidoisobutyrate (R10777, EC 3.5.2.1). Catalysed by barbiturase: bar.
* Thymine <=> Thymidine. Thymidine + Orthophosphate <=> Thymine + 2-Deoxy-D-ribose 1-phosphate (R01570, EC 2.4.2.4). Catalysed by thymidine phosphorylase: pdp (I601_0240).
* Thymidine <=> dTMP. ATP + Thymidine <=> ADP + dTMP (R01567, EC 2.7.1.21). Catalysed by thymidine kinase: tdk (I601_3601).
* dTTP <=> dTMP. dTTP + H2O <=> dTMP + Diphosphate (R11323, EC 3.6.1.-). Catalysed by nucleoside triphosphate pyrophosphatase: maf.
* Thymidine <=> dTMP. dTMP + H2O <=> Thymidine + Orthophosphate (R01569, EC 3.1.3.5). Catalysed by 5'-nucleotidase: yhcR, I601_2901; 5'-nucleotidase: nagD.
* Pimeloyl-CoA <=> 6-Carboxyhex-2-enoyl-CoA. Pimeloyl-CoA + NAD+ <=> 6-Carboxyhex-2-enoyl-CoA + NADH + H+ (R05311, EC 1.3.1.62). Catalysed by pimeloyl-CoA dehydrogenase large subunit: mmgC_3 (I601_0421); pimeloyl-CoA dehydrogenase small subunit: acdA_2 (I601_0422).
* 3-Hydroxypimeloyl-CoA <=> 3-Oxopimeloyl-CoA. 3-Hydroxypimeloyl-CoA + NAD+ <=> 3-Oxopimeloyl-CoA + NADH + H+ (R05305, EC 1.1.1.35). Catalysed by 3-hydroxyacyl-CoA dehydrogenase / enoyl-CoA hydratase / 3-hydroxybutyryl-CoA epimerase: fadJ.
* 3-Oxopimeloyl-CoA <=> Glutaryl-CoA. 3-Oxopimeloyl-CoA + CoA <=> Glutaryl-CoA + Acetyl-CoA (R05586, EC 2.3.1.16). Catalysed by acetyl-CoA acyltransferase: pcaF_1, fadA_5, paaJ.
* Biotin <=> Biotinyl-5'-AMP. ATP + Biotin <=> Diphosphate + Biotinyl-5'-AMP (R01074, EC 6.3.4.15). Catalysed by BirA family transcriptional regulator, biotin operon repressor / biotin---[acetyl-CoA-carboxylase] ligase: birA_1 (I601_0181).
* Biotinyl-5'-AMP <=> Holo-[carboxylase]. Biotinyl-5'-AMP + Apo-[carboxylase] <=> AMP + Holo-[carboxylase] (R05145, EC 6.3.4.15). Catalysed by BirA family transcriptional regulator, biotin operon repressor / biotin---[acetyl-CoA-carboxylase] ligase: birA_1.
* HCO3- <=> CO2. HCO3- + H+ <=> CO2 + H2O (R10092, EC 4.2.1.1). Catalysed by carbonic anhydrase: mtcA1 (I601_3613).
* ADP-glucose <=> alpha-Maltose 1-phosphate. ADP-glucose + D-Glucose 1-phosphate <=> ADP + alpha-Maltose 1-phosphate (R11530, EC 2.4.1.342). Catalysed by alpha-maltose-1-phosphate synthase: glgA (I601_0412).
* alpha-Maltose 1-phosphate <=> Amylose. alpha-Maltose 1-phosphate + Amylose(n) <=> Orthophosphate + Amylose(n+2) (R09994, EC 2.4.99.16). Catalysed by starch synthase (maltosyl-transferring): glgE1 (I601_3877).
* Starch <=> Dextrin. Starch <=> Dextrin + Maltose (R02112, EC 3.2.1.1). Catalysed by maltose alpha-D-glucosyltransferase / alpha-amylase: treS (I601_3878).
* Maltodextrin <=> Maltose. Maltodextrin + H2O <=> Maltose (R11262, EC 3.2.1.1). Catalysed by maltose alpha-D-glucosyltransferase / alpha-amylase: treS.
* Maltose <=> D-Glucose. Maltose + H2O <=> 2 D-Glucose (R00028, EC 3.2.1.20). Catalysed by alpha-glucosidase: malL, malZ.
* Maltose <=> alpha,alpha-Trehalose (R01557, EC 5.4.99.16). Catalysed by maltose alpha-D-glucosyltransferase / alpha-amylase: treS.
* Maltose <=> alpha-Maltose 1-phosphate. ATP + Maltose <=> ADP + alpha-Maltose 1-phosphate (R09945, EC 2.7.1.175). Catalysed by maltokinase: mak (I601_3879).
* 4a-Hydroxytetrahydrobiopterin <=> Dihydrobiopterin. 4a-Hydroxytetrahydrobiopterin <=> Dihydrobiopterin + H2O (R04734, EC 4.2.1.96). Catalysed by 4a-hydroxytetrahydrobiopterin dehydratase: I601_2447.
* Tetrahydrobiopterin <=> 7,8-Dihydrobiopterin. Tetrahydrobiopterin + NADP+ <=> 7,8-Dihydrobiopterin + NADPH + H+ (R11765, EC 1.5.1.3). Catalysed by dihydrofolate reductase: dhfrIII.
* Naringenin <=> Naringenin 7-O-beta-D-glucoside. Naringenin 7-O-beta-D-glucoside + H2O <=> Naringenin + beta-D-Glucose (R13081, EC 3.2.1.21). Catalysed by beta-glucosidase: bglA_1, bglA_2.
* Tyramine <=> 4-Hydroxyphenylacetaldehyde. Tyramine + H2O + Oxygen <=> 4-Hydroxyphenylacetaldehyde + Ammonia + Hydrogen peroxide (R02382, EC 1.4.3.4). Catalysed by monoamine oxidase: puo_1, puo_2.
* (S)-4-Hydroxymandelonitrile <=> Dhurrin. Dhurrin + H2O <=> (S)-4-Hydroxymandelonitrile + beta-D-Glucose (R10035, EC 3.2.1.21). Catalysed by beta-glucosidase: bglA_1, bglA_2.
* Sphinganine 1-phosphate <=> Ethanolamine phosphate. Sphinganine 1-phosphate <=> Ethanolamine phosphate + Hexadecanal (R02464, EC 4.1.2.27). Catalysed by sphinganine-1-phosphate aldolase: gadB.
* N-Acylsphingosine <=> Glucosylceramide. Glucosylceramide + H2O <=> D-Glucose + N-Acylsphingosine (R01498, EC 3.2.1.45). Catalysed by glucosylceramidase: I601_1508.
* Reduced FMN <=> FMN. Reduced FMN + NADP+ <=> FMN + NADPH + H+ (R05706, EC 1.5.1.38). Catalysed by FMN reductase: ssuE.
* Reduced FMN <=> Dimethylbenzimidazole. Reduced FMN + Oxygen <=> Dimethylbenzimidazole + D-Erythrose 4-phosphate + H2O (R09083, EC 1.13.11.79). Catalysed by 5,6-dimethylbenzimidazole synthase: bluB (I601_3845).
* Formaldehyde <=> Formate. Formaldehyde + NAD+ + H2O <=> Formate + NADH + H+ (R00604, EC 1.2.1.46). Catalysed by glutathione-independent formaldehyde dehydrogenase: fdhA_1 (I601_3213).
* S-(Hydroxymethyl)glutathione <=> S-Formylglutathione. S-(Hydroxymethyl)glutathione + NAD+ <=> S-Formylglutathione + NADH + H+ (R06983, EC 1.1.1.284). Catalysed by S-(hydroxymethyl)glutathione dehydrogenase / alcohol dehydrogenase: I601_0646, frmA.
* Dopamine <=> 3,4-Dihydroxyphenylacetaldehyde. Dopamine + H2O + Oxygen <=> 3,4-Dihydroxyphenylacetaldehyde + Ammonia + Hydrogen peroxide (R04300, EC 1.4.3.4). Catalysed by monoamine oxidase: puo_1, puo_2.
* 3-Methoxytyramine <=> 3-Methoxy-4-hydroxyphenylacetaldehyde. 3-Methoxytyramine + H2O + Oxygen <=> 3-Methoxy-4-hydroxyphenylacetaldehyde + Hydrogen peroxide + Ammonia (R04890, EC 1.4.3.4). Catalysed by monoamine oxidase: puo_1, puo_2.
* 5-Oxoproline <=> L-Glutamate. ATP + 5-Oxoproline + 2 H2O <=> ADP + Orthophosphate + L-Glutamate (R00251, EC 3.5.2.9). Catalysed by 5-oxoprolinase (ATP-hydrolysing) subunit A: I601_3644.
* Propanoate <=> Propanoyl-CoA. ATP + Propanoate + CoA <=> ADP + Orthophosphate + Propanoyl-CoA (R00920, EC 6.2.1.13). Catalysed by acetate---CoA ligase (ADP-forming): sucD_3.
* Propanoate <=> Propanoyl-CoA. ATP + Propanoate + CoA <=> AMP + Diphosphate + Propanoyl-CoA (R00925, EC 6.2.1.1). Catalysed by acetyl-CoA synthetase: acsA.
* D-Tagatose 6-phosphate <=> D-Tagatose 1,6-bisphosphate. D-Tagatose 6-phosphate + ATP <=> D-Tagatose 1,6-bisphosphate + ADP (R03236, EC 2.7.1.11). Catalysed by ATP-dependent phosphofructokinase / diphosphate-dependent phosphofructokinase: pfkA1.
* myo-Inositol 4-phosphate <=> myo-Inositol. myo-Inositol 4-phosphate + H2O <=> myo-Inositol + Orthophosphate (R01186, EC 3.1.3.25). Catalysed by myo-inositol-1(or 4)-monophosphatase: suhB_2.
* 4-Aminobutyraldehyde <=> 4-Aminobutanoate. 4-Aminobutyraldehyde + NADP+ + H2O <=> 4-Aminobutanoate + NADPH + H+ (R01986, EC 1.2.1.3). Catalysed by aldehyde dehydrogenase (NAD+): aldA, geoB, ald_1, I601_0648.
* 4-Aminobutyraldehyde <=> 4-Aminobutanoate. 4-Aminobutyraldehyde + NAD+ + H2O <=> 4-Aminobutanoate + NADH + H+ (R02549, EC 1.2.1.3). Catalysed by aldehyde dehydrogenase (NAD+): aldA, geoB, ald_1, I601_0648.
* L-Noradrenaline <=> 3,4-Dihydroxymandelaldehyde. L-Noradrenaline + H2O + Oxygen <=> 3,4-Dihydroxymandelaldehyde + Ammonia + Hydrogen peroxide (R02532, EC 1.4.3.4). Catalysed by monoamine oxidase: puo_1, puo_2.
* 3,4-Dihydroxymandelaldehyde <=> L-Adrenaline. L-Adrenaline + H2O + Oxygen <=> 3,4-Dihydroxymandelaldehyde + Methylamine + Hydrogen peroxide (R02919, EC 1.4.3.4). Catalysed by monoamine oxidase: puo_1, puo_2.
* L-Metanephrine <=> 3-Methoxy-4-hydroxyphenylglycolaldehyde. L-Metanephrine + H2O + Oxygen <=> 3-Methoxy-4-hydroxyphenylglycolaldehyde + Hydrogen peroxide + Methylamine (R04894, EC 1.4.3.4). Catalysed by monoamine oxidase: puo_1, puo_2.
* 3,4-Dihydroxymandelaldehyde <=> 3,4-Dihydroxyphenylethyleneglycol. 3,4-Dihydroxyphenylethyleneglycol + NAD+ <=> 3,4-Dihydroxymandelaldehyde + NADH + H+ (R04880, EC 1.1.1.1). Catalysed by S-(hydroxymethyl)glutathione dehydrogenase / alcohol dehydrogenase: I601_0646, frmA; alcohol dehydrogenase, propanol-preferring: adh.
* L-Normetanephrine <=> 3-Methoxy-4-hydroxyphenylglycolaldehyde. L-Normetanephrine + H2O + Oxygen <=> 3-Methoxy-4-hydroxyphenylglycolaldehyde + Ammonia + Hydrogen peroxide (R04893, EC 1.4.3.4). Catalysed by monoamine oxidase: puo_1, puo_2.
* Creatinine <=> N-Methylhydantoin. Creatinine + H2O <=> N-Methylhydantoin + Ammonia (R02922, EC 3.5.4.21). Catalysed by cytosine/creatinine deaminase: tadA_1.
* N-Methylhydantoin <=> N-Carbamoylsarcosine. ATP + N-Methylhydantoin + 2 H2O <=> ADP + Orthophosphate + N-Carbamoylsarcosine (R03187, EC 3.5.2.14). Catalysed by N-methylhydantoinase A: apc3 (I601_1316); N-methylhydantoinase B: apc4 (I601_1317).
* L-Glutamate 5-semialdehyde <=> L-Glutamate. L-Glutamate 5-semialdehyde + NAD+ + H2O <=> L-Glutamate + NADH + H+ (R00245, EC 1.2.1.88). Catalysed by 1-pyrroline-5-carboxylate dehydrogenase: rocA1.
* 3'-Phosphoadenylyl sulfate <=> Adenylyl sulfate. 3'-Phosphoadenylyl sulfate + H2O <=> Adenylyl sulfate + Orthophosphate (R00508, EC 3.1.3.7). Catalysed by 3'(2'), 5'-bisphosphate nucleotidase: cysQ (I601_0356).
* UDP-L-arabinose <=> UDP-L-arabinofuranose (R09009, EC 5.4.99.9). Catalysed by UDP-galactopyranose mutase: glf.
* sn-Glycerol 3-phosphate <=> Glycerol. sn-Glycerol 3-phosphate + H2O <=> Glycerol + Orthophosphate (R00841, EC 3.1.3.21). Catalysed by glycerol-1-phosphatase: yutF (I601_3072).
* sn-Glycerol 3-phosphate <=> Glycerone phosphate. sn-Glycerol 3-phosphate + NAD+ <=> Glycerone phosphate + NADH + H+ (R00842, EC 1.1.1.94). Catalysed by glycerol-3-phosphate dehydrogenase (NAD(P)+): gpsA (I601_2496).
* sn-Glycerol 3-phosphate <=> Glycerone phosphate. sn-Glycerol 3-phosphate + NADP+ <=> Glycerone phosphate + NADPH + H+ (R00844, EC 1.1.1.94). Catalysed by glycerol-3-phosphate dehydrogenase (NAD(P)+): gpsA.
* sn-Glycerol 3-phosphate <=> Glycerol. ATP + Glycerol <=> ADP + sn-Glycerol 3-phosphate (R00847, EC 2.7.1.30). Catalysed by glycerol kinase: glpK_1 (I601_2552), glpK_2 (I601_2690).
* sn-Glycerol 3-phosphate <=> Glycerone phosphate. sn-Glycerol 3-phosphate + FAD <=> Glycerone phosphate + FADH2 (R00848, EC 1.1.5.3). Catalysed by glycerol-3-phosphate dehydrogenase: glpD_1 (I601_1150), glpD_2 (I601_2553).
* Acylglycerone phosphate <=> O-Alkylglycerone phosphate. Acylglycerone phosphate + Long-chain alcohol <=> O-Alkylglycerone phosphate + Long-chain acid anion (R04311, EC 2.5.1.26). Catalysed by alkyldihydroxyacetonephosphate synthase: I601_1148.
* 1,2-Diacyl-sn-glycerol <=> Phosphatidate. ATP + 1,2-Diacyl-sn-glycerol <=> ADP + Phosphatidate (R02240, EC 2.7.1.107). Catalysed by diacylglycerol kinase (ATP): ytlR (I601_0924), dagK_1 (I601_1147).
* CDP-diacylglycerol <=> Phosphatidylglycerophosphate. CDP-diacylglycerol + sn-Glycerol 3-phosphate <=> CMP + Phosphatidylglycerophosphate (R01801, EC 2.7.8.5). Catalysed by CDP-diacylglycerol---glycerol-3-phosphate 3-phosphatidyltransferase: pgsA2_1 (I601_2899), pgsA (I601_2963).
* CDP-diacylglycerol + Phosphatidylglycerol <=> Cardiolipin. Phosphatidylglycerol + CDP-diacylglycerol <=> Cardiolipin + CMP (R02030, EC 2.7.8.41). Catalysed by cardiolipin synthase (CMP-forming): pgsA2_2 (I601_3238).
* Cardiolipin <=> Phosphatidylglycerol. 2 Phosphatidylglycerol <=> Cardiolipin + Glycerol (R07390, EC 2.7.8.-). Catalysed by cardiolipin synthase A/B: cls (I601_3521).
* D-Glucose 6-phosphate <=> D-Glucose. ATP + D-Glucose <=> ADP + D-Glucose 6-phosphate (R00299, EC 2.7.1.2). Catalysed by glucokinase: glkA_1, glkA_2.
* D-Glucose 6-phosphate <=> D-Fructose 6-phosphate (R00771, EC 5.3.1.9). Catalysed by glucose-6-phosphate isomerase: pgi.
* D-Glucose 6-phosphate <=> 1D-myo-Inositol 3-phosphate (R07324, EC 5.5.1.4). Catalysed by myo-inositol-1-phosphate synthase: ino1 (I601_1251).
